ecModel_batch (SysBioChalmers/workshops): Butanoate metabolism
Organism: Saccharomyces cerevisiae S288C
17 reactions and 8 genes.

reaction | equation | compartment | EC | gene rule | PMID
2-aceto-2-hydroxybutanoate synthase (arm) | 2-oxobutanoate + H+ + pyruvate => pmet_r_0016 | mitochondrion | - | (ILV6 [YCL009C] and ILV2 [YMR108W]) or ILV2 [YMR108W] | -
2-aceto-2-hydroxybutanoate synthase (No1) | pmet_r_0016 [mitochondrion] + 1.7253e-05 prot_P07342 [cytoplasm] + 1.7253e-05 prot_P25605 [cytoplasm] => (S)-2-acetyl-2-hydroxybutanoate [mitochondrion] + CO2 [mitochondrion] | several | - | ILV6 [YCL009C] and ILV2 [YMR108W] | -
2-aceto-2-hydroxybutanoate synthase (No2) | pmet_r_0016 [mitochondrion] + 1.7253e-05 prot_P07342 [cytoplasm] => (S)-2-acetyl-2-hydroxybutanoate [mitochondrion] + CO2 [mitochondrion] | several | - | ILV2 [YMR108W] | -
acetolactate synthase (arm) | H+ + 2 pyruvate => pmet_r_0097 | mitochondrion | - | (ILV6 [YCL009C] and ILV2 [YMR108W]) or ILV2 [YMR108W] | -
acetolactate synthase (No1) | 3.4507e-05 prot_P07342 [cytoplasm] + 3.4507e-05 prot_P25605 [cytoplasm] + pmet_r_0097 [mitochondrion] => 2-acetyllactic acid [mitochondrion] + CO2 [mitochondrion] | several | - | ILV6 [YCL009C] and ILV2 [YMR108W] | -
acetolactate synthase (No2) | 3.4507e-05 prot_P07342 [cytoplasm] + pmet_r_0097 [mitochondrion] => 2-acetyllactic acid [mitochondrion] + CO2 [mitochondrion] | several | - | ILV2 [YMR108W] | -
(R,R)-butanediol dehydrogenase (No1) | (R,R)-2,3-butanediol + NAD + 1.2298e-07 prot_P39714 => (R)-acetoin + H+ + NADH | cytoplasm | - | BDH1 [YAL060W] | -
(R,R)-butanediol dehydrogenase (reversible) (No1) | (R)-acetoin + H+ + NADH + 1.8519e-06 prot_P39714 => (R,R)-2,3-butanediol + NAD | cytoplasm | - | BDH1 [YAL060W] | -
4-aminobutyrate transaminase (No1) | 2-oxoglutarate + gamma-aminobutyrate + 1.8038e-05 prot_P17649 => L-glutamate + succinic semialdehyde | cytoplasm | - | UGA1 [YGR019W] | -
glutamate decarboxylase (No1) | H+ + L-glutamate + 4.6874e-06 prot_Q04792 => CO2 + gamma-aminobutyrate | cytoplasm | - | GAD1 [YMR250W] | -
succinate-semialdehyde dehydrogenase (NADP) (No1) | H2O + NADP(+) + succinic semialdehyde + 1.2291e-05 prot_P38067 => 2 H+ + NADPH + succinate | cytoplasm | - | UGA2 [YBR006W] | -
acetyl-CoA C-acetyltransferase (No1) | 2 acetyl-CoA + 3.0864e-07 prot_P41338 => acetoacetyl-CoA + CoA | cytoplasm | - | ERG10 [YPL028W] | -
hydroxymethylglutaryl CoA synthase (No1) | acetoacetyl-CoA + acetyl-CoA + H2O + 0.00066934 prot_P54839 => 3-hydroxy-3-methylglutaryl-CoA + CoA + H+ | cytoplasm | - | ERG13 [YML126C] | -
acetyl-CoA C-acetyltransferase (reversible) (No1) | acetoacetyl-CoA + CoA + 5.5556e-11 prot_P41338 => 2 acetyl-CoA | cytoplasm | - | ERG10 [YPL028W] | -
acetyl-CoA C-acetyltransferase (No1) | 2 acetyl-CoA [mitochondrion] + 3.0864e-07 prot_P41338 [cytoplasm] => acetoacetyl-CoA [mitochondrion] + CoA [mitochondrion] | several | - | ERG10 [YPL028W] | -
hydroxymethylglutaryl CoA synthase (No1) | acetoacetyl-CoA [mitochondrion] + acetyl-CoA [mitochondrion] + H2O [mitochondrion] + 0.00066934 prot_P54839 [cytoplasm] => 3-hydroxy-3-methylglutaryl-CoA [mitochondrion] + CoA [mitochondrion] + H+ [mitochondrion] | several | - | ERG13 [YML126C] | -
acetyl-CoA C-acetyltransferase (reversible) (No1) | acetoacetyl-CoA [mitochondrion] + CoA [mitochondrion] + 5.5556e-11 prot_P41338 [cytoplasm] => 2 acetyl-CoA [mitochondrion] | several | - | ERG10 [YPL028W] | -